ST31246_grampos_2022gapclosed (jeremymchacon/comets_protocols): Starch and sucrose metabolism
Organism: an organism or community that the file does not name
3 reactions and 4 genes.
The model file names no subsystems; reactions are grouped by the subsystem or pathway that their identifiers have in BiGG, VMH, KEGG or MetaCyc, so a group may be only a fragment of its pathway.

1. Beta-glucosidase (BGLA), EC 3.2.1.74
   H2O + Cellobiose -> 2 D-Glucose  (cytosol)
   Genes: G_ST2698411298 or ST2698414045

2. Beta-fructofuranosidase (FFSD1r)
   H2O + Alpha,alpha'-Trehalose 6-phosphate -> D-Fructose + D-Glucose 6-phosphate  (cytosol)
   Genes: ST2698409244

3. Alpha glucosidase (MALT), EC 3.2.1.20
   H2O + Maltose -> 2 D-Glucose  (cytosol)
   Genes: ST2698414251

Genes: G_ST2698411298, ST2698414045, ST2698409244, ST2698414251